AGORA2 Salmonella enterica subsp enterica serovar Agona str 08 A 05: Selenoamino acid metabolism
Organism: Salmonella enterica subsp enterica serovar Agona str 08 A 05
3 reactions and 4 genes.

- H2O + Se-Adenosylselenohomocysteine => Adenosine + Selenohomocysteine in the cytosol. Se-Adenosylselenohomocysteine Hydrolase (EC 3.3.1.1), encoded by WP_001007164.1. MetaNetX MNXR4794.
- ATP + H2O + Selenide => AMP + phosphate + Selenophosphate in the cytosol. Selenophosphate Synthase (EC 2.7.9.3), encoded by SA08_RS21010 or WP_000434528.1. MetaNetX MNXR84186.
- Selenophosphate + L-Seryl-tRNA(Sec) => H+ + phosphate + L-Selenocysteinyl-tRNA(Sec) in the cytosol. selenocysteine synthase (EC 2.9.1.1), encoded by WP_000933973.1.